Metabolic pathways - Pectobacterium parvum (part 8 of 9)
KEGG pathway ppav01100
Organism: Pectobacterium parvum (Prokaryotes > Bacteria > Enterobacteria > Pectobacterium)
Projected from a reference pathway through KEGG orthologs, so not all of it need apply to this organism.

Further reactions
  Undecaprenyl-diphospho-N-acetylmuramoyl-L-alanyl-D-glutamyl-meso-2,6-diaminopimeloyl-D-alanyl-D-alanine <=> Undecaprenyl-diphospho-N-acetylmuramoyl-(N-acetylglucosamine)-L-alanyl-D-glutamyl-meso-2,6-diaminopimeloyl-D-alanyl-D-alanine. Undecaprenyl-diphospho-N-acetylmuramoyl-L-alanyl-D-glutamyl-meso-2,6-diaminopimeloyl-D-alanyl-D-alanine + UDP-N-acetyl-alpha-D-glucosamine <=> Undecaprenyl-diphospho-N-acetylmuramoyl-(N-acetylglucosamine)-L-alanyl-D-glutamyl-meso-2,6-diaminopimeloyl-D-alanyl-D-alanine + UDP (R05032, EC 2.4.1.227). Catalysed by UDP-N-acetylglucosamine--N-acetylmuramyl-(pentapeptide) pyrophosphoryl-undecaprenol N-acetylglucosamine transferase: murG (LOZ86_18115).
  UDP-glucose <=> D-Glucose 1-phosphate. UDP-glucose + H2O <=> UMP + D-Glucose 1-phosphate (R00287, EC 3.6.1.9). Catalysed by nucleoside triphosphate diphosphatase: mazG.
  Sucrose <=> D-Glucose + D-Fructose. Sucrose + H2O <=> D-Fructose + D-Glucose (R00801, EC 3.2.1.20, 3.2.1.26). Catalysed by alpha-glucosidase: LOZ86_11810; beta-fructofuranosidase: LOZ86_19990.
  alpha,alpha'-Trehalose 6-phosphate <=> D-Glucose. H2O + alpha,alpha'-Trehalose 6-phosphate <=> D-Glucose + D-Glucose 6-phosphate (R00837, EC 3.2.1.122, 3.2.1.93). Catalysed by trehalose-6-phosphate hydrolase: treC (LOZ86_07815); maltose-6'-phosphate glucosidase: LOZ86_15115.
  UDP-glucose <=> Cellulose. UDP-glucose + Cellulose <=> UDP + Cellulose (R02889, EC 2.4.1.12). Catalysed by cellulose synthase (UDP-forming): bcsA (LOZ86_00490).
  Cellobiose <=> D-Glucose. Cellobiose + H2O <=> 2 D-Glucose (R00306, EC 3.2.1.21). Catalysed by beta-glucosidase: bglX.
  Cellulose <=> Cellodextrin. Cellulose + H2O <=> Cellulose + Cellodextrin (R11307, EC 3.2.1.4). Catalysed by endoglucanase: LOZ86_11700.
  Cellodextrin <=> Cellobiose. Cellodextrin + (n-2) H2O <=> (n-2) D-Glucose + Cellobiose (R02887, EC 3.2.1.21). Catalysed by beta-glucosidase: bglX.
  Cellodextrin <=> Cellobiose (R11308, EC 3.2.1.4). Catalysed by endoglucanase: LOZ86_11700.
  beta-D-Glucoside <=> D-Glucose. beta-D-Glucoside + H2O <=> D-Glucose + ROH (R03527, EC 3.2.1.21). Catalysed by beta-glucosidase: bglX.
  D-Glucarate <=> 5-Dehydro-4-deoxy-D-glucarate. D-Glucarate <=> 5-Dehydro-4-deoxy-D-glucarate + H2O (R02752, EC 4.2.1.40). Catalysed by glucarate dehydratase: gudD (LOZ86_04895).
  5-Dehydro-4-deoxy-D-glucarate <=> 2-Hydroxy-3-oxopropanoate. 5-Dehydro-4-deoxy-D-glucarate <=> Pyruvate + 2-Hydroxy-3-oxopropanoate (R02754, EC 4.1.2.20). Catalysed by 2-dehydro-3-deoxyglucarate aldolase: garL.
  D-Glucarate <=> 2-Dehydro-3-deoxy-D-glucarate. D-Glucarate <=> 2-Dehydro-3-deoxy-D-glucarate + H2O (R08056, EC 4.2.1.40). Catalysed by glucarate dehydratase: gudD.
  L-Gulonate <=> D-Fructuronate. L-Gulonate + NAD+ <=> D-Fructuronate + NADH + H+ (R10848, EC 1.1.1.380). Catalysed by L-gulonate 5-dehydrogenase: LOZ86_05410.
  L-Xylulose <=> L-Xylulose 1-phosphate. ATP + L-Xylulose <=> ADP + L-Xylulose 1-phosphate (R01902, EC 2.7.1.5). Catalysed by rhamnulokinase: rhaB (LOZ86_19715).
  L-Xylulose 1-phosphate <=> Glycolaldehyde. L-Xylulose 1-phosphate <=> Glycerone phosphate + Glycolaldehyde (R01785, EC 4.1.2.19). Catalysed by rhamnulose-1-phosphate aldolase: rhaD (LOZ86_19725).
  L-Arabinose <=> L-Ribulose (R01761, EC 5.3.1.4). Catalysed by L-arabinose isomerase: araA (LOZ86_10795).
  O-Succinyl-L-homoserine <=> 2-Oxobutanoate. O-Succinyl-L-homoserine + H2O <=> 2-Oxobutanoate + Succinate + Ammonia (R00999, EC 2.5.1.48). Catalysed by cystathionine gamma-synthase: metB.
  O-Succinyl-L-homoserine <=> L-Homocysteine. O-Succinyl-L-homoserine + Hydrogen sulfide <=> L-Homocysteine + Succinate (R01288, EC 2.5.1.48). Catalysed by cystathionine gamma-synthase: metB.
  Indolepyruvate <=> Indole-3-acetaldehyde. Indolepyruvate <=> Indole-3-acetaldehyde + CO2 (R01974, EC 4.1.1.74). Catalysed by indolepyruvate decarboxylase: ipdC (LOZ86_04685).
  3-Hydroxyanthranilate <=> Cinnavalininate. 2 3-Hydroxyanthranilate + 4 Oxygen <=> Cinnavalininate + 2 Superoxide + 2 Hydrogen peroxide + 2 H+ (R02670, EC 1.11.1.21). Catalysed by catalase-peroxidase: katG.
  Nicotinate D-ribonucleotide <=> Nicotinate. Nicotinate D-ribonucleotide + Diphosphate + ADP + Orthophosphate <=> Nicotinate + 5-Phospho-alpha-D-ribose 1-diphosphate + ATP + H2O + H+ (R01724, EC 6.3.4.21). Catalysed by nicotinate phosphoribosyltransferase: pncB (LOZ86_12440).
  Nicotinate <=> Nicotinamide. Nicotinamide + H2O <=> Nicotinate + Ammonia (R01268, EC 3.5.1.19). Catalysed by nicotinamidase/pyrazinamidase: pncA (LOZ86_10185).
  Nicotinate D-ribonucleotide <=> Deamino-NAD+. Deamino-NAD+ + H2O <=> AMP + Nicotinate D-ribonucleotide (R03004, EC 3.6.1.22, 3.6.1.9). Catalysed by NAD+ diphosphatase: nudC (LOZ86_02045); nucleoside triphosphate diphosphatase: mazG.
  Nicotinate D-ribonucleotide <=> Nicotinate D-ribonucleoside. Nicotinate D-ribonucleotide + H2O <=> Nicotinate D-ribonucleoside + Orthophosphate (R03346, EC 3.1.3.5). Catalysed by 5'-nucleotidase: LOZ86_15020; 5'-nucleotidase / UDP-sugar diphosphatase: ushA.
  Nicotinate D-ribonucleoside <=> Nicotinate. Nicotinate D-ribonucleoside + Orthophosphate <=> Nicotinate + alpha-D-Ribose 1-phosphate + H+ (R02295, EC 2.4.2.1). Catalysed by purine-nucleoside phosphorylase: deoD.
  NAD+ <=> NADP+. ATP + NAD+ <=> ADP + NADP+ (R00104, EC 2.7.1.23). Catalysed by NAD+ kinase: nadK (LOZ86_05090).
  NAD+ <=> NADP+. NADPH + NAD+ <=> NADP+ + NADH (R00112, EC 1.6.1.1). Catalysed by NAD(P) transhydrogenase: sthA (LOZ86_20810).
  NAD+ <=> Nicotinamide. NAD+ + Histone N6-acetyl-L-lysine + H2O <=> Nicotinamide + Histone-L-lysine + O-Acetyl-ADP-ribose + H+ (R10633, EC 2.3.1.286). Catalysed by NAD-dependent protein deacetylase/lipoamidase: cobB (LOZ86_09205).
  NAD+ <=> Nicotinamide. NAD+ + Protein N6-acetyl-L-lysine + H2O <=> Nicotinamide + Protein lysine + O-Acetyl-ADP-ribose + H+ (R10634, EC 2.3.1.286). Catalysed by NAD-dependent protein deacetylase/lipoamidase: cobB.
  NAD+ <=> NADP+. NADPH + NAD+ + H+ <=> NADP+ + NADH + H+ (R13176, EC 7.1.1.1). Catalysed by proton-translocating NAD(P)+ transhydrogenase subunit alpha: pntA (LOZ86_09980); proton-translocating NAD(P)+ transhydrogenase subunit beta: pntB (LOZ86_09985).
  dGDP <=> dGTP. dGTP + Pyruvate <=> dGDP + Phosphoenolpyruvate (R01858, EC 2.7.1.40). Catalysed by pyruvate kinase: pyk, pykF.
  dGDP <=> dGMP. ATP + dGMP <=> ADP + dGDP (R02090, EC 2.7.4.8). Catalysed by guanylate kinase: gmk.
  dCDP <=> dCMP. ATP + dCMP <=> ADP + dCDP (R01665, EC 2.7.4.25). Catalysed by CMP/dCMP kinase: cmk.
  2-(alpha-D-Mannosyl)-3-phosphoglycerate <=> 2-O-(alpha-D-Mannosyl)-D-glycerate. 2-(alpha-D-Mannosyl)-3-phosphoglycerate + H2O <=> 2-O-(alpha-D-Mannosyl)-D-glycerate + Orthophosphate (R05790, EC 3.1.3.70). Catalysed by mannosyl-3-phosphoglycerate phosphatase: LOZ86_10925.
  L-Alanine <=> D-Alanine (R00401, EC 5.1.1.1). Catalysed by alanine racemase: alr (LOZ86_17640).
  L-Arginine <=> D-Arginine (R00567, EC 5.1.1.10). Catalysed by amino-acid racemase: LOZ86_06400.
  D-Arginine <=> 5-Guanidino-2-oxopentanoate. D-Arginine + 2-Oxo acid <=> 5-Guanidino-2-oxopentanoate + D-Amino acid (R02924, EC 2.6.1.21). Catalysed by D-alanine transaminase: LOZ86_14470.
  Indole <=> L-Tryptophan. L-Serine + Indole <=> L-Tryptophan + H2O (R00674, EC 4.2.1.20). Catalysed by tryptophan synthase alpha chain: trpA; tryptophan synthase beta chain: trpB.
  Pyridoxal phosphate <=> Pyridoxamine phosphate. Pyridoxamine phosphate + H2O + Oxygen <=> Pyridoxal phosphate + Ammonia + Hydrogen peroxide (R00277, EC 1.4.3.5). Catalysed by pyridoxamine 5'-phosphate oxidase: pdxH.
  Pyridoxamine phosphate <=> Pyridoxamine. ATP + Pyridoxamine <=> ADP + Pyridoxamine phosphate (R02493, EC 2.7.1.35). Catalysed by pyridoxine kinase: pdxY.
  D-Gluconic acid <=> 6-Phospho-D-gluconate. ATP + D-Gluconic acid <=> ADP + 6-Phospho-D-gluconate (R01737, EC 2.7.1.12). Catalysed by gluconokinase: LOZ86_02610.
  2-Dehydro-3-deoxy-D-gluconate <=> (4S)-4,6-Dihydroxy-2,5-dioxohexanoate. 2-Dehydro-3-deoxy-D-gluconate + NAD+ <=> (4S)-4,6-Dihydroxy-2,5-dioxohexanoate + NADH + H+ (R01542, EC 1.1.1.127). Catalysed by 2-dehydro-3-deoxy-D-gluconate 5-dehydrogenase: kduD (LOZ86_09640).
  O-Phospho-L-serine <=> L-Cysteine. O-Phospho-L-serine + Hydrogen sulfide <=> L-Cysteine + Orthophosphate (R07274, EC 2.5.1.47). Catalysed by cysteine synthase: cysK, LOZ86_15560, LOZ86_20120.
  Thiamine <=> Thiamin monophosphate. ATP + Thiamine <=> ADP + Thiamin monophosphate (R02134, EC 2.7.1.89). Catalysed by thiamine kinase: thiK (LOZ86_09135).
  Thiamine <=> 5-(2-Hydroxyethyl)-4-methylthiazole. Thiamine + Pyridine <=> Heteropyrithiamine + 5-(2-Hydroxyethyl)-4-methylthiazole (R02863, EC 2.5.1.2). Catalysed by thiamine pyridinylase: LOZ86_19345.
  Thymine <=> Thymidine. Thymidine + Orthophosphate <=> Thymine + 2-Deoxy-D-ribose 1-phosphate (R01570, EC 2.4.2.2, 2.4.2.4). Catalysed by thymidine phosphorylase: deoA (LOZ86_03945); purine/pyrimidine-nucleoside phosphorylase: ppnP.
  Thymidine <=> dTMP. ATP + Thymidine <=> ADP + dTMP (R01567, EC 2.7.1.21). Catalysed by thymidine kinase: LOZ86_10265.
  dTTP <=> dTMP. dTTP + H2O <=> dTMP + Diphosphate (R11323, EC 3.6.1.9, 3.6.1.-). Catalysed by nucleoside triphosphate diphosphatase: mazG; nucleoside triphosphate pyrophosphatase: LOZ86_20560.
  dTMP <=> Thymine. dTMP + H2O <=> Thymine + 2-Deoxy-D-ribose 1-phosphate (R12956, EC 3.2.2.10). Catalysed by pyrimidine/purine-5'-nucleotide nucleosidase: ppnN.
  Thymidine <=> dTMP. dTMP + H2O <=> Thymidine + Orthophosphate (R01569, EC 3.1.3.5, 3.1.3.89). Catalysed by 5'-nucleotidase: LOZ86_15020; 5'-deoxynucleotidase: yfbR; 5'-nucleotidase / UDP-sugar diphosphatase: ushA.
  7,8-Diaminononanoate <=> 8-Amino-7-(carboxyamino)nonanoate. 7,8-Diaminononanoate + CO2 <=> 8-Amino-7-(carboxyamino)nonanoate (R12933, EC 6.3.3.3). Catalysed by dethiobiotin synthetase: bioD.
  3-Hydroxypimeloyl-CoA <=> 3-Oxopimeloyl-CoA. 3-Hydroxypimeloyl-CoA + NAD+ <=> 3-Oxopimeloyl-CoA + NADH + H+ (R05305, EC 1.1.1.35). Catalysed by 3-hydroxyacyl-CoA dehydrogenase / enoyl-CoA hydratase / 3-hydroxybutyryl-CoA epimerase: fadJ; 3-hydroxyacyl-CoA dehydrogenase / enoyl-CoA hydratase / 3-hydroxybutyryl-CoA epimerase / enoyl-CoA isomerase: fadB.
  3-Oxopimeloyl-CoA <=> Glutaryl-CoA. 3-Oxopimeloyl-CoA + CoA <=> Glutaryl-CoA + Acetyl-CoA (R05586, EC 2.3.1.16). Catalysed by acetyl-CoA acyltransferase: fadA, fadI.
  Biotin <=> Biotinyl-5'-AMP. ATP + Biotin <=> Diphosphate + Biotinyl-5'-AMP (R01074, EC 6.3.4.15). Catalysed by BirA family transcriptional regulator, biotin operon repressor / biotin---[acetyl-CoA-carboxylase] ligase: birA (LOZ86_01915).
  Biotinyl-5'-AMP <=> Holo-[carboxylase]. Biotinyl-5'-AMP + Apo-[carboxylase] <=> AMP + Holo-[carboxylase] (R05145, EC 6.3.4.15). Catalysed by BirA family transcriptional regulator, biotin operon repressor / biotin---[acetyl-CoA-carboxylase] ligase: birA.
  (S)-Allantoin <=> (R)(-)-Allantoin (R03925, EC 5.1.99.3). Catalysed by allantoin racemase: LOZ86_04205.
  Allantoate <=> (S)-Ureidoglycine. Allantoate + H2O <=> (S)-Ureidoglycine + Ammonia + CO2 (R02423, EC 3.5.3.9). Catalysed by allantoate deiminase: hpxK (LOZ86_16140).
  Urea <=> Urea-1-carboxylate. ATP + Urea + HCO3- <=> ADP + Orthophosphate + Urea-1-carboxylate (R00774, EC 6.3.4.6). Catalysed by urea/guanidine carboxylase: uca (LOZ86_10610).
  Urea-1-carboxylate <=> CO2. Urea-1-carboxylate + H2O <=> 2 CO2 + 2 Ammonia (R00005, EC 3.5.1.54). Catalysed by allophanate hydrolase: atzF (LOZ86_10605).
  HCO3- <=> CO2. HCO3- + H+ <=> CO2 + H2O (R10092, EC 4.2.1.1). Catalysed by carbonic anhydrase: can (LOZ86_05800), LOZ86_19750; carbonic anhydrase: LOZ86_20650.
  (S)-Ureidoglycine <=> Glycine. (S)-Ureidoglycine + Glyoxylate <=> Glycine + Oxalureate (R10908, EC 2.6.1.112). Catalysed by (S)-ureidoglycine---glyoxylate transaminase: LOZ86_16145.
  Maltose <=> D-Glucose. Maltose + H2O <=> 2 D-Glucose (R00028, EC 3.2.1.20). Catalysed by alpha-glucosidase: LOZ86_11810.
  Maltose <=> D-Glucose. Amylose + n D-Glucose <=> n Maltose (R05196, EC 2.4.1.25). Catalysed by 4-alpha-glucanotransferase: malQ.
  S-Adenosyl-L-homocysteine <=> S-Inosyl-L-homocysteine. S-Adenosyl-L-homocysteine + H2O <=> S-Inosyl-L-homocysteine + Ammonia (R00193, EC 3.5.4.28). Catalysed by 5-methylthioadenosine/S-adenosylhomocysteine deaminase: LOZ86_02530.
  Tetrahydrobiopterin <=> 7,8-Dihydrobiopterin. Tetrahydrobiopterin + NADP+ <=> 7,8-Dihydrobiopterin + NADPH + H+ (R11765, EC 1.5.1.3). Catalysed by dihydrofolate reductase: folA.
  O-Acetyl-L-serine <=> S-Sulfo-L-cysteine. O-Acetyl-L-serine + Thiosulfate <=> S-Sulfo-L-cysteine + Acetate (R03132, EC 2.5.1.144). Catalysed by S-sulfo-L-cysteine synthase (O-acetyl-L-serine-dependent): cysM (LOZ86_05240).
  Naringenin <=> Naringenin 7-O-beta-D-glucoside. Naringenin 7-O-beta-D-glucoside + H2O <=> Naringenin + beta-D-Glucose (R13081, EC 3.2.1.21). Catalysed by beta-glucosidase: bglX.
  L-2,4-Diaminobutanoate <=> 1,3-Diaminopropane. L-2,4-Diaminobutanoate <=> 1,3-Diaminopropane + CO2 (R07650, EC 4.1.1.86). Catalysed by L-2,4-diaminobutyrate decarboxylase: LOZ86_10945.
  (S)-4-Hydroxymandelonitrile <=> Dhurrin. Dhurrin + H2O <=> (S)-4-Hydroxymandelonitrile + beta-D-Glucose (R10035, EC 3.2.1.21). Catalysed by beta-glucosidase: bglX.
  Reduced FMN <=> FMN. Reduced FMN + NADP+ <=> FMN + NADPH + H+ (R05706, EC 1.5.1.39). Catalysed by FMN reductase [NAD(P)H]: LOZ86_20040.
  Reduced FMN <=> Prenylated FMNH2. Dimethylallyl phosphate + Reduced FMN <=> Prenylated FMNH2 + Orthophosphate (R11225, EC 2.5.1.129). Catalysed by flavin prenyltransferase: LOZ86_07595.
  L-Ribulose 5-phosphate <=> L-Ribulose. ATP + L-Ribulose <=> ADP + L-Ribulose 5-phosphate (R02439, EC 2.7.1.16). Catalysed by L-ribulokinase: LOZ86_10800.
  S-(Hydroxymethyl)glutathione <=> S-Formylglutathione. S-(Hydroxymethyl)glutathione + NAD+ <=> S-Formylglutathione + NADH + H+ (R06983, EC 1.1.1.284). Catalysed by S-(hydroxymethyl)glutathione dehydrogenase / alcohol dehydrogenase: LOZ86_13000.
  S-Formylglutathione <=> Formate. S-Formylglutathione + H2O <=> Formate + Glutathione (R00527, EC 3.1.2.12). Catalysed by S-formylglutathione hydrolase: fghA (LOZ86_13005).
  Molybdoenzyme molybdenum cofactor <=> Guanylyl molybdenum cofactor. Molybdoenzyme molybdenum cofactor + GTP <=> Guanylyl molybdenum cofactor + Diphosphate (R11581, EC 2.7.7.77). Catalysed by molybdenum cofactor guanylyltransferase: mobA (LOZ86_00810).
  5-Oxoproline <=> L-Glutamate. ATP + 5-Oxoproline + 2 H2O <=> ADP + Orthophosphate + L-Glutamate (R00251, EC 3.5.2.9). Catalysed by 5-oxoprolinase (ATP-hydrolysing) subunit A: pxpA (LOZ86_06680); 5-oxoprolinase (ATP-hydrolysing) subunit B: pxpB (LOZ86_06670); 5-oxoprolinase (ATP-hydrolysing) subunit C: LOZ86_06675.
  Propanoate <=> Propanoyl-CoA. ATP + Propanoate + CoA <=> AMP + Diphosphate + Propanoyl-CoA (R00925, EC 6.2.1.1). Catalysed by acetyl-CoA synthetase: acs.
  Propanoate <=> Propanoyl phosphate. ATP + Propanoate <=> ADP + Propanoyl phosphate (R01353, EC 2.7.2.1). Catalysed by acetate kinase: ackA.
  D-Tagatose 6-phosphate <=> D-Tagatose 1,6-bisphosphate. D-Tagatose 6-phosphate + ATP <=> D-Tagatose 1,6-bisphosphate + ADP (R03236, EC 2.7.1.11). Catalysed by 6-phosphofructokinase 1: pfkA.
  D-Tagatose 6-phosphate <=> D-Tagatose 1,6-bisphosphate. CTP + D-Tagatose 6-phosphate <=> CDP + D-Tagatose 1,6-bisphosphate (R03237, EC 2.7.1.11). Catalysed by 6-phosphofructokinase 1: pfkA.
  D-Tagatose 6-phosphate <=> D-Tagatose 1,6-bisphosphate. UTP + D-Tagatose 6-phosphate <=> UDP + D-Tagatose 1,6-bisphosphate (R03238, EC 2.7.1.11). Catalysed by 6-phosphofructokinase 1: pfkA.
  D-Tagatose 6-phosphate <=> D-Tagatose 1,6-bisphosphate. ITP + D-Tagatose 6-phosphate <=> IDP + D-Tagatose 1,6-bisphosphate (R03239, EC 2.7.1.11). Catalysed by 6-phosphofructokinase 1: pfkA.
  myo-Inositol 4-phosphate <=> myo-Inositol. myo-Inositol 4-phosphate + H2O <=> myo-Inositol + Orthophosphate (R01186, EC 3.1.3.25). Catalysed by myo-inositol-1(or 4)-monophosphatase: LOZ86_01610, suhB.
  Agmatine <=> N-Carbamoylputrescine. Agmatine + H2O <=> N-Carbamoylputrescine + Ammonia (R01416, EC 3.5.3.12). Catalysed by agmatine deiminase: aguA (LOZ86_20965).
  N-Carbamoylputrescine <=> Putrescine. N-Carbamoylputrescine + H2O <=> Putrescine + CO2 + Ammonia (R01152, EC 3.5.1.53). Catalysed by N-carbamoylputrescine amidase: aguB (LOZ86_20970).
  Putrescine <=> N-Acetylputrescine. Acetyl-CoA + Putrescine <=> CoA + N-Acetylputrescine (R01154, EC 2.3.1.57). Catalysed by diamine N-acetyltransferase: speG (LOZ86_06250).
  Putrescine <=> 4-Aminobutyraldehyde. Putrescine + 2-Oxoglutarate <=> 4-Aminobutyraldehyde + L-Glutamate (R01155, EC 2.6.1.82). Catalysed by putrescine aminotransferase: ygjG.
  3,4-Dihydroxymandelaldehyde <=> 3,4-Dihydroxyphenylethyleneglycol. 3,4-Dihydroxyphenylethyleneglycol + NAD+ <=> 3,4-Dihydroxymandelaldehyde + NADH + H+ (R04880, EC 1.1.1.1). Catalysed by S-(hydroxymethyl)glutathione dehydrogenase / alcohol dehydrogenase: LOZ86_13000; acetaldehyde dehydrogenase / alcohol dehydrogenase: adhE.
  L-Glutamate 5-semialdehyde <=> L-Glutamate. L-Glutamate 5-semialdehyde + NAD+ + H2O <=> L-Glutamate + NADH + H+ (R00245, EC 1.2.1.88). Catalysed by RHH-type transcriptional regulator, proline utilization regulon repressor / proline dehydrogenase / delta 1-pyrroline-5-carboxylate dehydrogenase: putA.
  3'-Phosphoadenylyl sulfate <=> Adenylyl sulfate. 3'-Phosphoadenylyl sulfate + H2O <=> Adenylyl sulfate + Orthophosphate (R00508, EC 3.1.3.7). Catalysed by 3'(2'), 5'-bisphosphate nucleotidase: cysQ (LOZ86_04765).
  D-Galactose <=> D-Tagatose (R13545, EC 5.3.1.4). Catalysed by L-arabinose isomerase: araA.
  Lactose <=> alpha-D-Glucose + D-Galactose. Lactose + H2O <=> alpha-D-Glucose + D-Galactose (R01678, EC 3.2.1.23). Catalysed by beta-galactosidase: LOZ86_13580.
  Raffinose <=> Sucrose. Raffinose + H2O <=> D-Galactose + Sucrose (R01103, EC 3.2.1.22). Catalysed by alpha-galactosidase: LOZ86_03695.
  Raffinose <=> Melibiose. Raffinose + H2O <=> Melibiose + D-Fructose (R02410, EC 3.2.1.26). Catalysed by beta-fructofuranosidase: LOZ86_19990.
  Melibiose <=> D-Glucose. Melibiose + H2O <=> D-Galactose + D-Glucose (R01101, EC 3.2.1.22). Catalysed by alpha-galactosidase: LOZ86_03695.
  Stachyose <=> D-Gal alpha 1->6D-Gal alpha 1->6D-Glucose. Stachyose + H2O <=> D-Gal alpha 1->6D-Gal alpha 1->6D-Glucose + D-Fructose (R03635, EC 3.2.1.26). Catalysed by beta-fructofuranosidase: LOZ86_19990.
  D-Gal alpha 1->6D-Gal alpha 1->6D-Glucose <=> D-Galactose. D-Gal alpha 1->6D-Gal alpha 1->6D-Glucose + H2O <=> D-Galactose + Melibiose (R05549, EC 3.2.1.22). Catalysed by alpha-galactosidase: LOZ86_03695.
  Raffinose <=> Stachyose. Stachyose + H2O <=> Raffinose + D-Galactose (R03634, EC 3.2.1.22). Catalysed by alpha-galactosidase: LOZ86_03695.
  sn-Glycerol 3-phosphate <=> Glycerone phosphate. sn-Glycerol 3-phosphate + NAD+ <=> Glycerone phosphate + NADH + H+ (R00842, EC 1.1.1.94). Catalysed by glycerol-3-phosphate dehydrogenase (NAD(P)+): gpsA (LOZ86_01705).
  sn-Glycerol 3-phosphate <=> Glycerone phosphate. sn-Glycerol 3-phosphate + NADP+ <=> Glycerone phosphate + NADPH + H+ (R00844, EC 1.1.1.94). Catalysed by glycerol-3-phosphate dehydrogenase (NAD(P)+): gpsA.
  sn-Glycerol 3-phosphate <=> Glycerol. ATP + Glycerol <=> ADP + sn-Glycerol 3-phosphate (R00847, EC 2.7.1.30). Catalysed by glycerol kinase: glpK (LOZ86_20935).
  sn-Glycerol 3-phosphate <=> Glycerone phosphate. sn-Glycerol 3-phosphate + FAD <=> Glycerone phosphate + FADH2 (R00848, EC 1.1.5.3). Catalysed by glycerol-3-phosphate dehydrogenase: glpA (LOZ86_02500), glpD (LOZ86_02680); glycerol-3-phosphate dehydrogenase subunit B: glpB (LOZ86_02505); glycerol-3-phosphate dehydrogenase subunit C: glpC (LOZ86_02510).
  sn-Glycerol 3-phosphate <=> 1-Acyl-sn-glycerol 3-phosphate. Acyl phosphate + sn-Glycerol 3-phosphate <=> 1-Acyl-sn-glycerol 3-phosphate + Orthophosphate (R12241, EC 2.3.1.275). Catalysed by acyl phosphate:glycerol-3-phosphate acyltransferase: plsY (LOZ86_04815).
  1-Organyl-2-lyso-sn-glycero-3-phosphocholine <=> 1-Radyl-2-acyl-sn-glycero-3-phosphocholine. 1-Radyl-2-acyl-sn-glycero-3-phosphocholine + H2O <=> 1-Organyl-2-lyso-sn-glycero-3-phosphocholine + Carboxylate (R07387, EC 3.1.1.4). Catalysed by phospholipase A1/A2: pldA.
  1,2-Diacyl-sn-glycerol <=> Phosphatidate. ATP + 1,2-Diacyl-sn-glycerol <=> ADP + Phosphatidate (R02240, EC 2.7.1.107). Catalysed by diacylglycerol kinase (ATP): LOZ86_19570.
  N-Acetyl-D-glucosamine 6-phosphate <=> D-Glucosamine 6-phosphate. N-Acetyl-D-glucosamine 6-phosphate + H2O <=> D-Glucosamine 6-phosphate + Acetate (R02059, EC 3.5.1.25). Catalysed by N-acetylglucosamine-6-phosphate deacetylase: nagA (LOZ86_06585).
  N-Acetyl-D-glucosamine 6-phosphate <=> N-Acetylmuramic acid 6-phosphate. (R)-Lactate + N-Acetyl-D-glucosamine 6-phosphate <=> N-Acetylmuramic acid 6-phosphate + H2O (R08555, EC 4.2.1.126). Catalysed by N-acetylmuramic acid 6-phosphate etherase: murQ (LOZ86_06150).
  3-(Methylthio)propanoate <=> 1,2-Dihydroxy-5-(methylthio)pent-1-en-3-one. 1,2-Dihydroxy-5-(methylthio)pent-1-en-3-one + Oxygen <=> 3-(Methylthio)propanoate + Formate + CO (R07363, EC 1.13.11.53). Catalysed by 1,2-dihydroxy-3-keto-5-methylthiopentene dioxygenase: LOZ86_16115.
  Ethylene glycol <=> Glycolaldehyde. Ethylene glycol + NAD+ <=> Glycolaldehyde + NADH + H+ (R01781, EC 1.1.1.77). Catalysed by lactaldehyde reductase: fucO (LOZ86_04045).
  Phytic acid <=> Inositol 1,2,3,5,6-pentakisphosphate. Phytic acid + H2O <=> Inositol 1,2,3,5,6-pentakisphosphate + Orthophosphate (R03372, EC 3.1.3.26). Catalysed by 4-phytase / acid phosphatase: LOZ86_02330.
  Lactosylceramide <=> Globotriaosylceramide. H2O + Globotriaosylceramide <=> D-Galactose + Lactosylceramide (R05961, EC 3.2.1.22). Catalysed by alpha-galactosidase: LOZ86_03695.
  Pectate <=> 4-(4-Deoxy-alpha-D-gluc-4-enuronosyl)-D-galacturonate. Pectate <=> 4-(4-Deoxy-alpha-D-gluc-4-enuronosyl)-D-galacturonate + Pectate (R02361, EC 4.2.2.2, 4.2.2.9). Catalysed by pectate lyase: LOZ86_03025, LOZ86_03030, LOZ86_03035, LOZ86_10580, LOZ86_14445; pectate disaccharide-lyase: LOZ86_09635; pectate disaccharide-lyase: LOZ86_00635.
  4-(4-Deoxy-alpha-D-gluc-4-enuronosyl)-D-galacturonate <=> 5-Dehydro-4-deoxy-D-glucuronate. 4-(4-Deoxy-alpha-D-gluc-4-enuronosyl)-D-galacturonate <=> 2 5-Dehydro-4-deoxy-D-glucuronate (R04382, EC 4.2.2.6). Catalysed by oligogalacturonide lyase: LOZ86_09510.
  5-Dehydro-4-deoxy-D-glucuronate <=> (4S)-4,6-Dihydroxy-2,5-dioxohexanoate (R04383, EC 5.3.1.17). Catalysed by 4-deoxy-L-threo-5-hexosulose-uronate ketol-isomerase: kduI (LOZ86_02800).
  Digalacturonate <=> 4-Deoxy-L-threo-hex-4-enopyranuronate. Digalacturonate <=> 4-Deoxy-L-threo-hex-4-enopyranuronate + D-Galacturonate (R13198, EC 4.2.2.6). Catalysed by oligogalacturonide lyase: LOZ86_09510.
  4-Deoxy-L-threo-hex-4-enopyranuronate <=> 5-Dehydro-4-deoxy-D-glucuronate (R13196, EC 4.2.99.25). Catalysed by unsaturated pyranuronate lyase: LOZ86_09650.
  CDP-diacylglycerol <=> Phosphatidylglycerophosphate. CDP-diacylglycerol + sn-Glycerol 3-phosphate <=> CMP + Phosphatidylglycerophosphate (R01801, EC 2.7.8.5). Catalysed by CDP-diacylglycerol---glycerol-3-phosphate 3-phosphatidyltransferase: pgsA (LOZ86_13945).
  Phosphatidylglycerophosphate <=> Phosphatidylglycerol. Phosphatidylglycerophosphate + H2O <=> Phosphatidylglycerol + Orthophosphate (R02029, EC 3.1.3.27). Catalysed by phosphatidylglycerophosphatase A: pgpA (LOZ86_15690); phosphatidylglycerophosphatase B: pgpB (LOZ86_11925).
  Cardiolipin <=> Phosphatidylglycerol. 2 Phosphatidylglycerol <=> Cardiolipin + Glycerol (R07390, EC 2.7.8.-). Catalysed by cardiolipin synthase A/B: cls (LOZ86_10320).
  D-Glucose 6-phosphate <=> D-Glucose. ATP + D-Glucose <=> ADP + D-Glucose 6-phosphate (R00299, EC 2.7.1.2). Catalysed by glucokinase: glk.
  D-Glucose 6-phosphate <=> D-Fructose 6-phosphate (R00771, EC 5.3.1.9). Catalysed by glucose-6-phosphate isomerase: pgi.
  D-Ornithine <=> 5-Amino-2-oxopentanoic acid. D-Ornithine + 2-Oxo acid <=> 5-Amino-2-oxopentanoic acid + D-Amino acid (R02459, EC 2.6.1.21). Catalysed by D-alanine transaminase: LOZ86_14470.
  Lactosylceramide <=> Glucosylceramide. Lactosylceramide + H2O <=> Glucosylceramide + D-Galactose (R03355, EC 3.2.1.23). Catalysed by beta-galactosidase: LOZ86_13580.
  Cys-Gly <=> Glycine + L-Cysteine. Cys-Gly + H2O <=> L-Cysteine + Glycine (R00899, EC 3.4.11.1, 3.4.11.2, 3.4.11.23, 3.4.13.-). Catalysed by leucyl aminopeptidase: pepA (LOZ86_19190); aminopeptidase N: pepN (LOZ86_12435); dipeptidase D: pepD (LOZ86_16060); PepB aminopeptidase: pepB (LOZ86_15135).
  Glutathione <=> R-S-Glutathione. RX + Glutathione <=> Halide + R-S-Glutathione (R03522, EC 2.5.1.18). Catalysed by glutathione S-transferase: LOZ86_07995, LOZ86_08540, gstA (LOZ86_11960), LOZ86_12960, LOZ86_13010.
  R-S-Cysteinylglycine <=> S-Substituted L-cysteine. R-S-Cysteinylglycine + H2O <=> S-Substituted L-cysteine + Glycine (R04951, EC 3.4.11.1, 3.4.11.2, 3.4.11.23, 3.4.13.-). Catalysed by leucyl aminopeptidase: pepA; aminopeptidase N: pepN; dipeptidase D: pepD; PepB aminopeptidase: pepB.
  Glutathione disulfide <=> Glutathione. 2 Glutathione + NADP+ <=> Glutathione disulfide + NADPH + H+ (R00115, EC 1.8.1.7). Catalysed by glutathione reductase (NADPH): gorA (LOZ86_01085).
  Glutathione <=> 5-Oxoproline + Cys-Gly. Glutathione <=> Cys-Gly + 5-Oxoproline (R11861, EC 4.3.2.7). Catalysed by glutathione-specific gamma-glutamylcyclotransferase: LOZ86_11350.
  Glutathione disulfide <=> Glutathione. Hydrogen peroxide + 2 Glutathione <=> Glutathione disulfide + 2 H2O (R00274, EC 1.11.1.9). Catalysed by glutathione peroxidase: LOZ86_09235.
  L-Fucose <=> L-Fucono-1,5-lactone. L-Fucose + NAD+ <=> L-Fucono-1,5-lactone + NADH + H+ (R08926, EC 1.1.1.122). Catalysed by D-threo-aldose 1-dehydrogenase: LOZ86_20700.
  4-Hydroxy-2-oxoglutarate <=> Glyoxylate. 4-Hydroxy-2-oxoglutarate <=> Pyruvate + Glyoxylate (R00470, EC 4.1.3.42). Catalysed by 2-dehydro-3-deoxyphosphogluconate aldolase / (4S)-4-hydroxy-2-oxoglutarate aldolase: LOZ86_09435.
  L-Asparagine <=> L-Aspartate. ATP + L-Aspartate + Ammonia <=> AMP + Diphosphate + L-Asparagine (R00483, EC 6.3.1.1). Catalysed by aspartate--ammonia ligase: asnA (LOZ86_00715).
  L-Asparagine <=> L-Aspartate. L-Asparagine + H2O <=> L-Aspartate + Ammonia (R00485, EC 3.5.1.1). Catalysed by L-asparaginase: ansA (LOZ86_10190), LOZ86_15850; L-asparaginase / beta-aspartyl-peptidase: LOZ86_01490.
  L-Asparagine <=> L-Aspartate. ATP + L-Aspartate + L-Glutamine + H2O <=> AMP + Diphosphate + L-Asparagine + L-Glutamate (R00578, EC 6.3.5.4). Catalysed by asparagine synthase (glutamine-hydrolysing): asnB (LOZ86_06575), LOZ86_09865, asnB (LOZ86_09880).
  ITP <=> IDP. ITP + H2O <=> IDP + Orthophosphate (R00719, EC 3.6.1.73). Catalysed by inosine/xanthosine triphosphatase: LOZ86_02520, yjjX (LOZ86_18555).
  ITP <=> IMP. ITP + H2O <=> IMP + Diphosphate (R00720, EC 3.6.1.66). Catalysed by XTP/dITP diphosphohydrolase: rdgB; nucleoside triphosphate diphosphatase: mazG.
  ITP <=> IDP. ATP + IDP <=> ADP + ITP (R00722, EC 2.7.4.6). Catalysed by nucleoside-diphosphate kinase: ndk.
  Ethanol <=> Acetaldehyde. Ethanol + NADP+ <=> Acetaldehyde + NADPH + H+ (R00746, EC 1.1.1.2). Catalysed by alcohol/geraniol dehydrogenase (NADP+): LOZ86_14950; alcohol dehydrogenase (NADP+): LOZ86_13730.
  Ethanol <=> Acetaldehyde. Ethanol + NAD+ <=> Acetaldehyde + NADH + H+ (R00754, EC 1.1.1.1). Catalysed by S-(hydroxymethyl)glutathione dehydrogenase / alcohol dehydrogenase: LOZ86_13000; acetaldehyde dehydrogenase / alcohol dehydrogenase: adhE.
  Maltose 6'-phosphate <=> D-Glucose 6-phosphate. H2O + Maltose 6'-phosphate <=> D-Glucose + D-Glucose 6-phosphate (R00838, EC 3.2.1.122). Catalysed by maltose-6'-phosphate glucosidase: LOZ86_15115.
  D-Ribose <=> D-Ribose 5-phosphate. ATP + D-Ribose <=> ADP + D-Ribose 5-phosphate (R01051, EC 2.7.1.15). Catalysed by ribokinase: rbsK (LOZ86_00770).
  ADP-ribose <=> D-Ribose 5-phosphate. ADP-ribose + H2O <=> AMP + D-Ribose 5-phosphate (R01054, EC 3.6.1.13, 3.6.1.-). Catalysed by ADP-ribose diphosphatase: nudF (LOZ86_20240); ADP compounds hydrolase: nudE (LOZ86_02875).
